One subsystem of Path2Models BMID000000141990, a genome-scale metabolic model of Rhodococcus erythropolis (strain PR4 / NBRC 100887): 26 reactions and 59 genes.
The model assigns no subsystems; reactions are grouped by the KEGG pathway of their KEGG reaction, so a group may be only a fragment of its pathway. Arrows are two-way because the pipeline did not curate directions.

1. oxalosuccinate carboxy-lyase (2-oxoglutarate-forming), EC 1.1.1.41, 1.1.1.42, 4.1.1.-
   H(+) + oxalatosuccinate(3-) <-> CO(2) + 2-oxoglutarate  (intracellular)
   Genes: RER_20050 or MetaCyc_GHDE_2026_MONOMER

2. Isocitrate:NAD+ oxidoreductase (decarboxylating), EC 1.1.1.286, 1.1.1.41
   NAD(+) + isocitrate(3-) <-> NADH(2-) + CO(2) + 2-oxoglutarate  (intracellular)
   Genes: RER_20050

3. 2-oxoglutarate:ferredoxin oxidoreductase (decarboxylating), EC 1.2.7.3
   2 H(+) + CO(2) + 2 reduced ferredoxin + succinyl-CoA(5-) <-> CoA + 2 oxidized ferredoxin + 2-oxoglutarate  (intracellular)
   Genes: RER_15390 or RER_20810 or RER_36170 or RER_44440 or RER_45940 or RER_59830

4. R00621, EC 1.2.4.2
   2 H(+) + 2-oxoglutarate + Thiamine diphosphate <-> CO(2) + 3-Carboxy-1-hydroxypropyl-ThPP  (intracellular)
   Genes: RER_15390 or RER_20810 or RER_36170 or RER_44440 or RER_45940 or RER_59830

5. R03316, EC 1.2.4.2
   [Dihydrolipoyllysine-residue succinyltransferase] S-succinyldihydrolipoyllysine + Thiamine diphosphate <-> 3-Carboxy-1-hydroxypropyl-ThPP + Enzyme N6-(lipoyl)lysine  (intracellular)
   Genes: RER_15390 or RER_20810 or RER_36170 or RER_44440 or RER_45940 or RER_59830

6. R03270, EC 1.2.4.1
   H(+) + [Dihydrolipoyllysine-residue acetyltransferase] S-acetyldihydrolipoyllysine + Thiamine diphosphate <-> 2-Hydroxyethyl-ThPP + Enzyme N6-(lipoyl)lysine  (intracellular)
   Genes: RER_00600 or RER_36700 or RER_39920 or RER_39930 or RER_45960 or RER_45970 or RER_59850 or RER_59860 or RER_15390 or RER_20810 or RER_39940 or RER_44440 or RER_45940 or RER_45950 or RER_59830 or RER_59840

7. pyruvate:thiamin diphosphate acetaldehydetransferase (decarboxylating), EC 1.2.4.1, 2.2.1.6, 4.1.1.1
   H(+) + H(+) + pyruvate + Thiamine diphosphate <-> CO(2) + 2-Hydroxyethyl-ThPP  (intracellular)
   Genes: RER_00600 or RER_36700 or RER_39920 or RER_39930 or RER_45960 or RER_45970 or RER_59850 or RER_59860 or RER_23970 or RER_23980 or RER_52180 or RER_15390 or RER_20810 or RER_39940 or RER_44440 or RER_45940 or RER_45950 or RER_59830 or RER_59840 or MetaCyc_GHDE_3569_MONOMER or MetaCyc_GHDE_63_MONOMER or MetaCyc_GHDE_3714_MONOMER

8. GTP:oxaloacetate carboxy-lyase (adding GTP;phosphoenolpyruvate-forming), EC 4.1.1.32
   H(+) + oxaloacetate + GTP <-> CO(2) + GDP(2-) + phosphoenolpyruvate  (intracellular)
   Genes: RER_10900 or RER_30340 or MetaCyc_GHDE_1108_MONOMER

9. ITP:oxaloacetate carboxy-lyase (adding ITP; phosphoenolpyruvate-forming), EC 4.1.1.32, 4.1.1.49
   H(+) + CO(2) + phosphoenolpyruvate + IDP <-> ITP(3-) + oxaloacetate  (intracellular)
   Genes: RER_10900 or RER_30340

10. Succinate:CoA ligase (IDP-forming), EC 6.2.1.4
   H(+) + phosphate + IDP + succinyl-CoA(5-) <-> CoA + succinate(2-) + ITP(3-)  (intracellular)
   Genes: RER_44280 or RER_44290

11. Succinate:CoA ligase (ADP-forming), EC 6.2.1.4, 6.2.1.5
   ADP + phosphate + succinyl-CoA(5-) <-> CoA + succinate(2-) + ATP  (intracellular)
   Genes: RER_44280 or RER_44290

12. Succinate:CoA ligase (GDP-forming), EC 6.2.1.4
   H(+) + CoA + succinate(2-) + GTP <-> GDP(2-) + phosphate + succinyl-CoA(5-)  (intracellular)
   Genes: RER_44280 or RER_44290

13. succinyl-CoA:enzyme N6-(dihydrolipoyl)lysine S-succinyltransferase, EC 2.3.1.61
   dihydrolipoylprotein + succinyl-CoA(5-) <-> CoA + [Dihydrolipoyllysine-residue succinyltransferase] S-succinyldihydrolipoyllysine  (intracellular)
   Genes: RER_36170 or RER_15390 or RER_20810 or RER_44440 or RER_45940 or RER_59830

14. Succinate:ubiquinone oxidoreductase, EC 1.3.5.1
   succinate(2-) + Ubiquinone <-> Ubiquinol + fumarate(2-)  (intracellular)
   Genes: RER_20420 or RER_20430 or RER_20440 or RER_20450 or RER_49500 or RER_55300 or RER_55310 or RER_55320

15. (S)-malate hydro-lyase (fumarate-forming), EC 4.2.1.2
   H2O + fumarate(2-) <-> (S)-malate  (intracellular)
   Genes: RER_42110 or RER_42400 or MetaCyc_GHDE_4272_MONOMER or MetaCyc_GHDE_4302_MONOMER

16. (S)-malate:NAD+ oxidoreductase, EC 1.1.1.299, 1.1.1.37, 1.1.1.38
   H(+) + NADH(2-) + oxaloacetate <-> NAD(+) + (S)-malate  (intracellular)
   Genes: RER_29370 or MetaCyc_GHDE_2971_MONOMER

17. enzyme N6-(dihydrolipoyl)lysine:NAD+ oxidoreductase, EC 1.8.1.4
   H(+) + NADH(2-) + Enzyme N6-(lipoyl)lysine <-> dihydrolipoylprotein + NAD(+)  (intracellular)
   Genes: RER_15390 or RER_20810 or RER_44440 or RER_45940 or RER_59830 or RER_36170 or RER_04420 or RER_00600 or RER_36700 or RER_39920 or RER_39930 or RER_39940 or RER_45950 or RER_45960 or RER_45970 or RER_59840 or RER_59850 or RER_59860

18. acetyl-CoA:enzyme N6-(dihydrolipoyl)lysine S-acetyltransferase, EC 2.3.1.12
   dihydrolipoylprotein + acetyl-CoA(4-) <-> CoA + [Dihydrolipoyllysine-residue acetyltransferase] S-acetyldihydrolipoyllysine  (intracellular)
   Genes: RER_39940 or RER_45950 or RER_59840 or RER_00600 or RER_15390 or RER_20810 or RER_36700 or RER_39920 or RER_39930 or RER_44440 or RER_45940 or RER_45960 or RER_45970 or RER_59830 or RER_59850 or RER_59860

19. acetyl-CoA:oxaloacetate C-acetyltransferase (thioester-hydrolysing), EC 2.3.3.1, 2.3.3.3, 4.1.3.7
   H2O + acetyl-CoA(4-) + oxaloacetate <-> H(+) + CoA + citrate  (intracellular)
   Genes: RER_46120 or RER_46160 or RER_50290 or RER_18340 or RER_25480 or RER_41490 or RER_51890 or MetaCyc_GHDE_4678_MONOMER or MetaCyc_GHDE_4682_MONOMER or MetaCyc_GHDE_5100_MONOMER

20. citrate hydro-lyase (cis-aconitate-forming), EC 4.2.1.3, 4.2.1.4
   H2O + cis-aconitate(3-) <-> citrate  (intracellular)
   Genes: RER_30680 or MetaCyc_GHDE_3102_MONOMER

21. acetyl-CoA:oxaloacetate C-acetyltransferase [(pro-S)-carboxymethyl-forming, ADP-phosphorylating], EC 2.3.3.8, 4.1.3.6
   CoA + citrate + ATP <-> acetyl-CoA(4-) + oxaloacetate + ADP + phosphate  (intracellular)
   Genes: RER_46120 or RER_46160 or RER_50290 or RER_18340 or RER_25480 or RER_41490 or RER_51890

22. pyruvate:ferredoxin 2-oxidoreductase (CoA-acetylating), EC 1.2.7.-, 1.2.7.1
   H(+) + CO(2) + reduced ferredoxin + acetyl-CoA(4-) <-> CoA + oxidized ferredoxin + pyruvate  (intracellular)
   Genes: RER_00600 or RER_15390 or RER_20810 or RER_36700 or RER_39920 or RER_39930 or RER_39940 or RER_44440 or RER_45940 or RER_45950 or RER_45960 or RER_45970 or RER_59830 or RER_59840 or RER_59850 or RER_59860

23. Pyruvate:carbon-dioxide ligase (ADP-forming), EC 6.4.1.1
   pyruvate + ATP + bicarbonate <-> H(+) + oxaloacetate + ADP + phosphate  (intracellular)
   Genes: RER_24250 or MetaCyc_GHDE_2452_MONOMER

24. ATP:oxaloacetate carboxy-lyase (transphosphorylating;phosphoenolpyruvate-forming), EC 4.1.1.49
   CO(2) + ADP + phosphoenolpyruvate <-> ATP + oxaloacetate  (intracellular)
   Genes: RER_10900 or RER_30340

25. Isocitrate:NADP+ oxidoreductase, EC 1.1.1.42
   H(+) + oxalatosuccinate(3-) + NADPH <-> NADP(+) + isocitrate(3-)  (intracellular)
   Genes: RER_20050

26. isocitrate hydro-lyase (cis-aconitate-forming), EC 4.2.1.3
   H2O + cis-aconitate(3-) <-> isocitrate(3-)  (intracellular)
   Genes: RER_30680

Subsystem: Citrate cycle (TCA cycle)